Achromobacter xylosoxidans GCA_900010105.1 (cristalzucsd/Achromobacter_xylosoxidans): Metabolite Repair
Organism: Achromobacter xylosoxidans
8 reactions and 2 genes.
The model file names no subsystems; reactions are grouped by the subsystem or pathway that their identifiers have in BiGG, VMH, KEGG or MetaCyc, so a group may be only a fragment of its pathway.

- H2O + Nicotinamide adenine dinucleotide - reduced -> (R)-NADHX in the cytoplasm. NADH hydratase, encoded by G_CUR79896__46__1 [CUR79896.1].
- Adenosine 5'-(3-{5-[(2S)-5-carbamoyl-2-hydroxy-3,4-dihydropyridin-1-yl]-5-deoxy-?-D-ribofuranosyl} dihydrogen diphosphate) <-> (R)-NADHX in the cytoplasm. NADHX epimerase, encoded by G_CUR77369__46__1 [CUR77369.1].
- H2O + Nicotinamide adenine dinucleotide phosphate - reduced -> (R)-NADPHX in the cytoplasm. NADPH hydratase, encoded by G_CUR79896__46__1 [CUR79896.1].
- (R)-NADPHX <-> (S)-NADPHX in the cytoplasm. NADPHX epimerase, encoded by G_CUR77369__46__1 [CUR77369.1].
- ADP + (S)-NADPHX -> H+ + Phosphate + Nicotinamide adenine dinucleotide phosphate - reduced + AMP in the cytoplasm. NADPHX dehydratase, encoded by G_CUR77369__46__1 [CUR77369.1].
- H2O + Nicotinamide adenine dinucleotide phosphate - reduced -> (S)-NADPHX in the cytoplasm. NADPH hydratase, encoded by G_CUR79896__46__1 [CUR79896.1].
- H2O + Nicotinamide adenine dinucleotide - reduced -> Adenosine 5'-(3-{5-[(2S)-5-carbamoyl-2-hydroxy-3,4-dihydropyridin-1-yl]-5-deoxy-?-D-ribofuranosyl} dihydrogen diphosphate) in the cytoplasm. NADH hydratase, encoded by G_CUR79896__46__1 [CUR79896.1].
- ADP + Adenosine 5'-(3-{5-[(2S)-5-carbamoyl-2-hydroxy-3,4-dihydropyridin-1-yl]-5-deoxy-?-D-ribofuranosyl} dihydrogen diphosphate) -> H+ + Phosphate + Nicotinamide adenine dinucleotide - reduced + AMP in the cytoplasm. NADHX dehydratase, encoded by G_CUR77369__46__1 [CUR77369.1].